Fatty acid oxidation in Streptococcus agalactiae GB00975
Subsystem of AGORA2 Streptococcus agalactiae GB00975, a genome-scale metabolic model of Streptococcus agalactiae GB00975, version 2.01. It holds 11 reactions and 11 genes.

- Acetyl-CoA + Butanoyl-CoA <=> 3-Oxohexanoyl-CoA + CoA in the cytosol. acetyl-CoA C-acyltransferase (butanoyl-CoA) (r) (EC 2.3.1.16), encoded by SAG0374_RS113245 or (SAG0374_RS113245 or WP_000796100.1).
- Acetyl-CoA + Hexanoyl-CoA (n-C6:0CoA) <=> 3-Oxooctanoyl-CoA + CoA in the cytosol. acetyl-CoA C-acyltransferase (hexanoyl-CoA) (r) (EC 2.3.1.16), encoded by SAG0374_RS113245.
- Acetyl-CoA + Octanoyl-CoA (n-C8:0CoA) <=> 3-Oxodecanoyl-CoA + CoA in the cytosol. acetyl-CoA C-acyltransferase (octanoyl-CoA) (r) (EC 2.3.1.16), encoded by SAG0374_RS113245.
- Acetyl-CoA + Decanoyl-CoA (n-C10:0CoA) <=> 3-Oxododecanoyl-CoA + CoA in the cytosol. acetyl-CoA C-acyltransferase (decanoyl-CoA) (r) (EC 2.3.1.16), encoded by SAG0374_RS113245.
- Acetyl-CoA + Dodecanoyl-CoA (n-C12:0CoA) <=> 3-Oxotetradecanoyl-CoA + CoA in the cytosol. acetyl-CoA C-acyltransferase (dodecanoyl-CoA) (r) (EC 2.3.1.16), encoded by SAG0374_RS113245.
- Acetyl-CoA + Tetradecanoyl-CoA (n-C14:0CoA) <=> 3-oxopalmitoyl-CoA(4-) + CoA in the cytosol. acetyl-CoA C-acyltransferase (tetradecanoyl-CoA) (r) (EC 2.3.1.16), encoded by SAG0374_RS113245.
- acyl carrier protein + Acetyl-CoA <=> Acetyl-ACP + CoA in the cytosol. Acetyl Coenzyme A Acp Transacylase (EC 2.3.1.38), encoded by (SAG0374_RS114550 or SAG0374_RS116305) and SAG0374_RS114525.
- (S)-3-Hydroxyacyl-CoA + NAD+ <=> 3-Oxoacyl-CoA + H+ + NADH in the cytosol. (3S)-3-Hydroxyacyl-CoA:NAD+ oxidoreductase, encoded by SAG0374_RS119595.
- 3-Hydroxybutanoyl-CoA + NADP+ <=> Acetoacetyl-CoA + 2 H+ + NADPH in the cytosol. (S)-3-Hydroxybutanoyl-CoA:NADP+ oxidoreductase, encoded by WP_000153119.1 or SAG0374_RS119595.
- acyl carrier protein + Malonyl-CoA <=> CoA + Malonyl-[acyl-carrier protein] in the cytosol. Malonyl Coenzyme A-Acp Transacylase (EC 2.3.1.85), encoded by fabD or SAG0374_RS114540.
- O2 + Palmitoyl-CoA (n-C16:0CoA) + All-trans-Retinol => Retinyl Palmitate + CoA + H2O in the cytosol. Palmitoyl-CoA:retinol O-acyltransferase, encoded by SAG0374_RS117260 or WP_032455382.1.

Genes: SAG0374_RS113245, WP_000796100.1, SAG0374_RS114550, SAG0374_RS116305, SAG0374_RS114525, SAG0374_RS119595, WP_000153119.1, fabD, SAG0374_RS114540, SAG0374_RS117260, WP_032455382.1